Glutathione metabolism in Aeromonas schubertii
Subsystem of KBase model GCF_001447335.1, a genome-scale metabolic model of Aeromonas schubertii. It holds 6 reactions and 12 genes.
The model file names no subsystems; reactions are grouped by the subsystem or pathway that their identifiers have in BiGG, VMH, KEGG or MetaCyc, so a group may be only a fragment of its pathway.

1. gamma-L-Glutamyl-L-cysteine:glycine ligase (ADP-forming) (rxn00351_c0), EC 6.3.2.3
   ATP + Glycine + gamma-Glutamylcysteine → ADP + Phosphate + GSH + H+  (cytosol)
   Genes: WL1483_RS03540

2. Glutathione:hydrogen-peroxide oxidoreductase (rxn00205_c0), EC 1.11.1.9
   H2O2 + 2 GSH → 2 H2O + Oxidized glutathione  (cytosol)
   Genes: WL1483_RS11800 and WL1483_RS02330

3. glutathione:NADP+ oxidoreductase (rxn00086_c0), EC 1.6.4.2, 1.8.1.7
   NADP + 2 GSH ⇌ NADPH + H+ + Oxidized glutathione  (cytosol)
   Genes: WL1483_RS20575

4. glutathione gamma-glutamylaminopeptidase (rxn00350_c0), EC 2.3.2.2, 3.4.19.13
   H2O + GSH ⇌ L-Glutamate + Cys-Gly  (cytosol)
   Genes: WL1483_RS14800

5. L-Glutamate:L-cysteine gamma-ligase (ADP-forming) (rxn00646_c0), EC 6.3.2.2
   ATP + L-Glutamate + L-Cysteine → ADP + Phosphate + H+ + gamma-Glutamylcysteine  (cytosol)
   Genes: WL1483_RS17385

6. L-cysteinylglycine dipeptidase (rxn00650_c0), EC 3.4.11.1, 3.4.11.2, 3.4.11.23
   H2O + Cys-Gly ⇌ Glycine + L-Cysteine  (cytosol)
   Genes: WL1483_RS14705 or WL1483_RS18575 or WL1483_RS11030 or WL1483_RS16295 or (WL1483_RS05855 and WL1483_RS05850)